One subsystem of CAG-269_sp904384245 (ParkinsonLab/Chicken_microbiome), a genome-scale metabolic model of an organism or community that the file does not name: 24 reactions and 4 genes.

reaction | equation | compartment | EC | gene rule | PMID
2,5-dioxopentanoate:NADP+ 5-oxidoreductase | H2O + NADP + 2,5-Dioxopentanoate ⇌ 2 H+ + NADPH + 2-Oxoglutarate | cytosol | 1.2.1.3, 1.1.1.70 | k141_343_4_1167 or k141_367_6241_3635 | -
Acetaldehyde:NAD+ oxidoreductase | H2O + NAD + Acetaldehyde → 2 H+ + NADH + Acetate | cytosol | 1.2.1.3, 1.1.1.70 | k141_343_1_1158 or k141_367_6241_3635 | -
3-aminopropanal:NAD+ oxidoreductase | 2 H+ + NADH + beta-Alanine ⇌ H2O + NAD + 3-Aminopropanal | cytosol | 1.2.1.3, 1.1.1.70 | k141_343_1_1158 or k141_367_6241_3635 | -
D-Glyceraldehyde:NAD+ oxidoreductase | H2O + NAD + D-Glyceraldehyde → 2 H+ + NADH + Glycerate | cytosol | 1.2.1.3, 1.1.1.70 | k141_343_4_1167 or k141_367_6241_3635 | -
4-Aminobutyraldehyde:NAD+ oxidoreductase | H2O + NADP + 4-Aminobutanal → 2 H+ + NADPH + GABA | cytosol | 1.2.1.3, 1.1.1.70 | k141_343_4_1167 or k141_367_6241_3635 | -
Propane-1,3-diol:NAD+ 1-oxidoreductase | H+ + NADH + Propanal ⇌ NAD + Optal | cytosol | 1.1.1.202 | k141_343_2050_3198 or k141_367_6241_3635 | -
4-aminobutanal:NAD+ 1-oxidoreductase | H2O + NAD + 4-Aminobutanal → 2 H+ + NADH + GABA | cytosol | 1.2.1.3, 1.1.1.70 | k141_343_4_1167 or k141_367_6241_3635 | -
Indole-3-acetaldehyde:NAD+ oxidoreductase | H2O + NAD + Indoleacetaldehyde ⇌ 2 H+ + NADH + Indoleacetate | cytosol | 1.2.1.3, 1.1.1.70 | k141_343_4_1167 or k141_367_6241_3635 | -
2-Propyn-1-al:NAD+ oxidoreductase | H2O + NAD + 2-Propyn-1-al ⇌ 2 H+ + NADH + Propynoate | cytosol | 1.2.1.3, 1.1.1.70 | k141_343_4_1167 or k141_367_6241_3635 | -
D-Glucuronolactone:NAD+ oxidoreductase | 2 H2O + NAD + Glucurone → 3 H+ + NADH + D-Glucarate | cytosol | 1.2.1.3, 1.1.1.70 | k141_343_4_1167 or k141_367_6241_3635 | -
4-Trimethylammoniobutanal:NAD+ 1-oxidoreductase | H2O + NAD + 4-Trimethylammoniobutanal ⇌ 2 H+ + NADH + gamma-butyrobetaine | cytosol | 1.2.1.3, 1.1.1.70 | k141_343_4_1167 or k141_367_6241_3635 | -
3,4-Dihydroxyphenylacetaldehyde:NAD+ oxidoreductase | H2O + NAD + Protocatechuatealdehyde ⇌ 2 H+ + NADH + Homoprotocatechuate | cytosol | 1.2.1.3, 1.1.1.70 | k141_343_1_1158 or k141_367_6241_3635 | -
(S)-Methylmalonate semialdehyde:NAD+ oxidoreductase | H2O + NAD + 3-Oxo-2-methylpropanoate ⇌ 2 H+ + NADH + Methylmalonate | cytosol | 1.2.1.3, 1.1.1.70 | k141_343_4_1167 or k141_367_6241_3635 | -
Imidazole acetaldehyde:NAD+ oxidoreductase | H2O + NAD + Imidazole acetaldehyde ⇌ 2 H+ + NADH + 4-Imidazoleacetate | cytosol | 1.2.1.3, 1.1.1.70 | k141_343_4_1167 or k141_367_6241_3635 | -
3alpha,7alpha-Dihydroxy-5beta-cholestan-26-al:NAD+ oxidoreductase | H2O + NAD + 3alpha,7alpha-Dihydroxy-5beta-cholestan-26-al ⇌ 2 H+ + NADH + 3alpha,7alpha-Dihydroxy-5beta-cholestanate | cytosol | 1.2.1.3, 1.1.1.70 | k141_343_4_1167 or k141_367_6241_3635 | -
3,4-Dihydroxymandelaldehyde:NAD+ oxidoreductase | H2O + NAD + 3,4-Dihydroxymandelaldehyde ⇌ 2 H+ + NADH + Dihydroxymandelic acid | cytosol | 1.2.1.3, 1.1.1.70 | k141_343_1_1158 or k141_367_6241_3635 | -
3-Methoxy-4-hydroxyphenylglycolaldehyde:NAD+ oxidoreductase | H2O + NAD + 3-Methoxy-4-hydroxyphenylglycolaldehyde ⇌ 2 H+ + NADH + Vanillylmandelic acid | cytosol | 1.2.1.3, 1.1.1.70 | k141_343_1_1158 or k141_367_6241_3635 | -
5-Hydroxyindoleacetaldehyde:NAD+ oxidoreductase | H2O + NAD + 5-Hydroxyindoleacetaldehyde ⇌ 2 H+ + NADH + 5-Hydroxyindoleacetate | cytosol | 1.2.1.3, 1.1.1.70 | k141_343_4_1167 or k141_367_6241_3635 | -
N4-Acetylaminobutanal:NAD+ oxidoreductase | H2O + NAD + N4-Acetylaminobutanal ⇌ 2 H+ + NADH + 4-Acetamidobutanoate | cytosol | 1.2.1.3, 1.1.1.70 | k141_343_4_1167 or k141_367_6241_3635 | -
Chloroacetaldehyde:NAD+ oxidoreductase | H2O + NAD + 2-Chloroethanal ⇌ 2 H+ + NADH + Chloroacetic acid | cytosol | 1.2.1.3, 1.1.1.70 | k141_343_4_1167 or k141_367_6241_3635 | -
Aldehyde:NAD+ oxidoreductase | H2O + NAD + Perillaldehyde ⇌ 2 H+ + NADH + Perillic acid | cytosol | 1.2.1.3, 1.1.1.70 | k141_343_4_1167 or k141_367_6241_3635 | -
1-octanal dehydrogenase (NAD+) | H2O + NAD + octanal ⇌ 2 H+ + NADH + octanoate | cytosol | 1.2.1.3, 1.1.1.70 | k141_343_4_1167 or k141_367_6241_3635 | -
fatty aldehyde dehydrogenase | H2O + NAD + 1-Octanal ⇌ 2 H+ + NADH + octanoate | cytosol | 1.2.1.3, 1.1.1.70 | k141_343_4_1167 or k141_367_6241_3635 | -
3-Butyn-1-al:NAD+ oxidoreductase | H2O + NAD + 3-Butyn-1-al ⇌ 2 H+ + NADH + 3-Butynoate | cytosol | 1.2.1.3, 1.1.1.70 | k141_343_4_1167 or k141_367_6241_3635 | -

Genes: k141_343_4_1167, k141_367_6241_3635, k141_343_1_1158, k141_343_2050_3198

Subsystem: ethanol degradation II